A KEGG organism pathway
Organism: Geobacillus sp. Y412MC61 (Prokaryotes > Bacteria > Bacilli > Geobacillus)
The steps and any description are KEGG's general ones. This genome's genes are matched to them by orthology.

## Reactions
- D-Glucose 1-phosphate <=> D-Glucose 6-phosphate (R08639, EC 5.4.2.2). Catalysed by phosphoglucomutase: GYMC61_1388; phosphomannomutase / phosphoglucomutase: GYMC61_1242.
- 1D-myo-Inositol 3-phosphate => myo-Inositol. 1D-myo-Inositol 3-phosphate + H2O <=> myo-Inositol + Orthophosphate (R01187, EC 3.1.3.25). Catalysed by myo-inositol-1(or 4)-monophosphatase: GYMC61_1841.
- D-Glucose => D-Glucose 6-phosphate. ATP + D-Glucose <=> ADP + D-Glucose 6-phosphate (R00299, EC 2.7.1.2). Catalysed by glucokinase: GYMC61_0195.

The pathway described above: Streptomycin biosynthesis - Geobacillus sp. Y412MC61
KEGG pathway gyc00521
Class: Metabolism > Biosynthesis of other secondary metabolites

Streptomycin is an aminocyclitol-aminoglycoside antibiotic produced by Streptomyces griseus. Streptomycin consists of aminocyclitol (streptidine), 6-deoxyhexose (streptose), and N-methyl-L-glucosamine moieties, which are formed by independent biosynthetic pathways. All of the moieties are derived from D-glucose. The streptidine moiety is synthesized via myo-inositol, which is then oxidized at C-1 and transaminated to give scyllo-inosamine. After phosphorylation, the compound is transamidinated by arginine. The same procedure is repeated at the C-3 position. The streptose moiety is made from D-glucose via a dTDP-glucose pathway. The exact biosynthetic route for the N-methyl-L-glucosamine moiety is unknown, though the biosynthetic gene cluster have been proposed.
